Aminosugar metabolism in Campylobacter coli 202 04
Subsystem of AGORA2 Campylobacter coli 202 04, a genome-scale metabolic model of Campylobacter coli 202 04, version 2.01. It holds 10 reactions and 13 genes.

reaction | equation | compartment | EC | gene rule | PMID
N-Acetylneuraminate 9-Phosphate Pyruvate-Lyase (Pyruvate-Phosphorylating) | N-acetyl-D-mannosamine 6-phosphate(2-) + H2O + Phosphoenolpyruvate → N-Acetylneuraminate 9-phosphate + phosphate | cytosol | 2.5.1.57 | WP_002822542.1 | -
UDPglucosamine 4-epimerase | UDP-glucosamine ⇌ UDP-galactosamine | cytosol | - | CCO69_RS07425 or CCO69_RS00290 or WP_002787739.1 | -
Glutamine-Fructose-6-Phosphate Transaminase | D-Fructose 6-phosphate + L-glutamine → D-Glucosamine 6-phosphate + L-glutamate | cytosol | 2.6.1.16 | 887299.3.105.peg | -
UDP-N-Acetylglucosamine Diphosphorylase | N-Acetyl-D-glucosamine 1-phosphate + H+ + UTP → Diphosphate + UDP-N-acetyl-alpha-D-glucosamine(2-) | cytosol | 2.7.7.23 | 887299.3.980_5_4.peg | -
UDP-N-acetylglucosamine 2-epimerase | UDP-N-acetyl-alpha-D-glucosamine(2-) ⇌ UDP-N-acetyl-D-mannosamine | cytosol | 5.1.3.14 | WP_032684866.1 or CCO69_RS00255 | -
UDP-N-acetyl-D-glucosamine 2-epimerase (Hydrolysis) | H2O + UDP-N-acetyl-alpha-D-glucosamine(2-) ⇌ N-acetyl-D-mannosamine + H+ + UDP | cytosol | 3.2.1.183, 5.1.3.14, 5.1.3.7 | WP_032684866.1 or CCO69_RS00255 | -
N-acetylneuraminate synthase | N-acetyl-D-mannosamine + H2O + Phosphoenolpyruvate → N-acetylneuraminate + phosphate | cytosol | 2.5.1.56, 4.1.3.19 | legI or WP_002822542.1 | -
UDP-N-Acetylglucosamine 4-Epimerase | UDP-N-acetyl-alpha-D-glucosamine(2-) ⇌ UDP-N-acetyl-D-galactosamine(2-) | cytosol | 5.1.3.7 | CCO69_RS07425 or CCO69_RS00290 or WP_002787739.1 | -
UDP-N-acetylglucosamine acyltransferase | (R)-3-Hydroxytetradecanoyl-[acyl-carrier protein] + UDP-N-acetyl-alpha-D-glucosamine(2-) ⇌ acyl carrier protein + UDP-3-O-(3-hydroxytetradecanoyl)-N-acetylglucosamine | cytosol | 2.3.1.129 | CCO69_RS06210 or WP_002822641.1 | -
UDP-N-acetylglucosamine 1-carboxyvinyltransferase (EC 2.5.1.7) | Phosphoenolpyruvate + UDP-N-acetyl-alpha-D-glucosamine(2-) ⇌ phosphate + UDP-N-acetyl-3-O-(1-carboxyvinyl)-D-glucosamine | cytosol | 2.5.1.7 | CCO69_RS01215 or murA | -